One subsystem of Lactobacillus rhamnosus strain 214_LRHA (Tjmoutinho/Lactobacillus), a genome-scale metabolic model of Lacticaseibacillus rhamnosus: 4 reactions and 2 genes.
The model file names no subsystems; reactions are grouped by the subsystem or pathway that their identifiers have in BiGG, VMH, KEGG or MetaCyc, so a group may be only a fragment of its pathway.

reaction | equation | compartment | EC | gene rule | PMID
rxn04779 | H2O + H+ + Cyromazine <=> NH3 + N-Cyclopropylammeline | cytosol | 3.5.4.- | 47715__SBML_DOTfSBML_DOT__peg_._2037 | -
rxn04780 | H2O + H+ + N-Cyclopropylammeline <=> NH3 + N-Cyclopropylammelide | cytosol | 3.5.4.- | 47715__SBML_DOTfSBML_DOT__peg_._2037 | -
rxn04781 | H2O + H+ + N-Cyclopropylammelide <=> Cyanuric acid + Cyclopropylamine | cytosol | 3.5.4.- | 47715__SBML_DOTfSBML_DOT__peg_._2037 | -
biuret amidohydrolase | H2O + Biuret <=> NH3 + Allophanate | cytosol | 3.5.1.84 | 47715__SBML_DOTfSBML_DOT__peg_._2507 | -

Genes: 47715__SBML_DOTfSBML_DOT__peg_._2037, 47715__SBML_DOTfSBML_DOT__peg_._2507

Subsystem: Atrazine degradation